One subsystem of 85962.8 (emmamglass/PATHGENN), a genome-scale metabolic model of Helicobacter pylori 26695: 4 reactions and 4 genes.
The model file names no subsystems; reactions are grouped by the subsystem or pathway that their identifiers have in BiGG, VMH, KEGG or MetaCyc, so a group may be only a fragment of its pathway.
Identifiers like sulc:CVO_06135 are KEGG genes, often of other species, which seem to stand in for this genome's matching genes.

reaction | equation | compartment | EC | gene rule | PMID
alpha-fluoro-beta-ureidopropionic acid amidohydrolase | 2-Fluoro-3-ureidopropionic acid + H2O + 2 H+ => alpha-Fluoro-beta-alanine + CO2 + NH3 | cytosol | 3.5.1.6 | sulc:CVO_06135 | -
5'-deoxy-5-fluorocytidine aminohydrolase | 5'-Deoxy-5-fluorocytidine + H2O + H+ <=> Doxifluridine + NH3 | cytosol | 3.5.4.5 | dau:Daud_2046 | -
6-thioinosine 5'-monophosphate:NAD+ oxidoreductase | 6-Thioinosine 5'-monophosphate + H2O + NAD <=> 6-Thioxanthine 5'-monophosphate + NADH + H+ | cytosol | 1.1.1.205 | hpy:HP0829 | -
6-Thioxanthine 5'-Monophosphate:L-Glutamine Amido-Ligase (Amp-Forming) | 6-Thioxanthine 5'-monophosphate + H2O + ATP + L-Glutamine <=> 6-Thioguanosine monophosphate + PPi + AMP + L-Glutamate + 3 H+ | cytosol | 6.3.5.2 | hpy:HP0409 | -

Subsystem: Drug metabolism - other enzymes